L-ascorbate biosynthesis VI (engineered pathway) in Pseudomonas putida KT2440
Subsystem of RA7 (SystemsBioinformatics/pub-data), a genome-scale metabolic model of Pseudomonas putida KT2440. It holds 3 reactions and 9 genes.

1. glucose dehydrogenase;D-glucose dehydrogenase, EC 1.1.5.2
   D-Glucose + UQ -> D-glucono-1,5-lactone + UQH2  (system)
   Genes: PP_1444

2. 2,5-diketo-D-gluconate reductase;2,5-didehydrogluconate reductase (2-keto-L-gulonate forming), EC 1.1.1.346
   2,5-didehydro-D-gluconate + NADPH + H+ -> 2-keto-L-gulonate + NADP+  (system)
   Genes: PP_2368 or PP_3671
   Evidence: PMID 3597405, 10427017, 9618487

3. gluconate 2-dehydrogenase;D-gluconate dehydrogenase, EC 1.1.99.3
   an oxidized electron carrier + D-gluconate -> 2-keto-D-gluconate + A(H2)  (system)
   Genes: PP_2479 or PP_3382 or PP_3383 or PP_3384 or PP_3623 or PP_4232